Path2Models BMID000000142449: Atrazine degradation
Organism: Staphylococcus aureus subsp. aureus HO 5096 0412
1 reaction and 3 genes.
The model assigns no subsystems; reactions are grouped by the KEGG pathway of their KEGG reaction, so a group may be only a fragment of its pathway. Arrows are two-way because the pipeline did not curate directions.

1. Urea amidohydrolase (MNXR5297_i), EC 3.5.1.5
   2 H(+) + urea + H2O <=> CO(2) + 2 NH4(+)  (intracellular)
   Genes: SAEMRSA15_21850 or SAEMRSA15_21860 or SAEMRSA15_21870

Genes: SAEMRSA15_21850, SAEMRSA15_21860, SAEMRSA15_21870